streptomycin biosynthesis in an organism or community that the file does not name
Subsystem of BL7 (wtscott31/megasphaera-mjr8396c-gem), a genome-scale metabolic model of an organism or community that the file does not name. It holds 5 reactions and 2 genes.

1. alpha-D-Glucose 1-phosphate 1,6-phosphomutase (rxn00704_c0), EC 5.4.2.2
   Glucose-1-phosphate <-> D-glucose-6-phosphate  (cytosol)
   Genes: APHX01000006_1_14

2. D-Ribose 1,5-phosphomutase (rxn00778_c0), EC 5.4.2.2
   Ribose 1-phosphate <-> ribose-5-phosphate  (cytosol)
   Genes: APHX01000006_1_14 or APHX01000031_1_2

3. alpha-D-Hexose 1-phosphate 1,6-phosphomutase (rxn02379_c0), EC 5.4.2.2
   alpha-D-Hexose 1-phosphate <-> alpha-D-Hexose 6-phosphate  (cytosol)
   Genes: APHX01000006_1_14

4. alpha-D-glucose 1,6-phosphomutase (rxn12204_c0), EC 5.4.2.2
   Glucose-1-phosphate <-> beta-D-Glucose 6-phosphate  (cytosol)
   Genes: APHX01000006_1_14

5. D-Ribose 1,5-phosphomutase (rxn15115_c0), EC 5.4.2.2
   Ribose 1-phosphate <-> alpha-D-Ribose 5-phosphate  (cytosol)
   Genes: APHX01000006_1_14 or APHX01000031_1_2

Genes: APHX01000006_1_14, APHX01000031_1_2